ethylene biosynthesis II (microbes) in an organism or community that the file does not name
Subsystem of filtered-Reactions.tbl (DriesClose/Validation-PaRMMoSaHN), a genome-scale metabolic model of an organism or community that the file does not name. It holds 6 reactions and 1 gene.

1. L-Glutamate 5-semialdehyde:NAD+ oxidoreductase, EC 1.2.1.88, 1.5.1.12
   H2O + NAD + L-Glutamate5-semialdehyde -> 2 H+ + L-Glutamate + NADH  (cytosol)
   Genes: BCPNCO_18690

2. (S)-1-pyrroline-5-carboxylate:NAD+ oxidoreductase, EC 1.2.1.88, 1.5.1.12
   2 H2O + NAD + 1-Pyrroline-5-carboxylate -> H+ + L-Glutamate + NADH  (cytosol)
   Genes: BCPNCO_18690

3. (S)-1-pyrroline-5-carboxylate:NADP+ oxidoreductase, EC 1.2.1.88, 1.5.1.12
   2 H2O + NADP + 1-Pyrroline-5-carboxylate -> H+ + L-Glutamate + NADPH  (cytosol)
   Genes: BCPNCO_18690

4. L-1-Pyrroline-3-hydroxy-5-carboxylate:NAD+ oxidoreductase, EC 1.2.1.88, 1.5.1.12
   2 H2O + NAD + 3-Hydroxy-L-1-pyrroline-5-carboxylate <-> H+ + NADH + 4-Hydroxy-L-glutamate  (cytosol)
   Genes: BCPNCO_18690

5. L-1-Pyrroline-3-hydroxy-5-carboxylate:NADP+ oxidoreductase, EC 1.2.1.88, 1.5.1.12
   2 H2O + NADP + 3-Hydroxy-L-1-pyrroline-5-carboxylate <-> H+ + NADPH + 4-Hydroxy-L-glutamate  (cytosol)
   Genes: BCPNCO_18690

6. L-erythro-4-Hydroxyglutamate:NAD+ oxidoreductase, EC 1.2.1.88, 1.5.1.12
   2 H+ + NADH + 4-Hydroxy-L-glutamate <-> H2O + NAD + L-4-Hydroxyglutamatesemialdehyde  (cytosol)
   Genes: BCPNCO_18690